Porphyrin and chlorophyll metabolism in Saccharomyces cerevisiae S288C
Subsystem of The Consensus Genome-Scale Metabolic Model of Yeast (hongzhonglu/digital_cell_course), a genome-scale metabolic model of Saccharomyces cerevisiae S288C. It holds 11 reactions and 19 genes.

1. 5-aminolevulinate synthase, EC 2.3.1.37
   H+ + L-glycine + succinyl-CoA -> 5-aminolevulinate + CO2 + CoA  (mitochondrion)
   Genes: HEM1

2. porphobilinogen synthase, EC 4.2.1.24
   2 5-aminolevulinate -> H+ + 2 H2O + porphobilinogen  (cytoplasm)
   Genes: HEM2

3. hydroxymethylbilane synthase, EC 2.5.1.61
   H2O + 4 porphobilinogen -> 4 ammonium + preuroporphyrinogen  (cytoplasm)
   Genes: HEM3

4. uroporphyrinogen-III synthase, EC 4.2.1.75
   preuroporphyrinogen -> H2O + uroporphyrinogen III  (cytoplasm)
   Genes: HEM4

5. uroporphyrinogen decarboxylase (uroporphyrinogen III), EC 4.1.1.37
   4 H+ + uroporphyrinogen III -> 4 CO2 + coproporphyrinogen III  (cytoplasm)
   Genes: HEM12

6. coproporphyrinogen oxidase (O2 required), EC 1.3.3.3
   coproporphyrinogen III + 2 H+ + oxygen -> 2 CO2 + 2 H2O + protoporphyrinogen  (cytoplasm)
   Genes: HEM13

7. protoporphyrinogen oxidase, EC 1.3.3.4
   3 oxygen + 2 protoporphyrinogen -> 6 H2O + 2 protoporphyrin  (mitochondrion)
   Genes: HEM14

8. ferrochelatase, EC 4.99.1.1
   iron(2+) + protoporphyrin -> ferroheme b + 2 H+  (mitochondrion)
   Genes: HEM15

9. Heme O synthase, EC 2.5.1.-
   farnesyl diphosphate + ferroheme b + H2O -> diphosphate + heme o  (mitochondrion)
   Genes: COX10
   Evidence: PMID 11788607

10. heme O monooxygenase, EC 1.18.1.6
   heme o + NADH + oxygen -> H2O + heme a + NAD  (mitochondrion)
   Genes: COX15 or (ARH1 and YAH1)
   Evidence: PMID 11788607

11. Fe(II):NADP+ oxidoreductase, EC 1.16.1.7
   NADPH [cytoplasm] + 2 iron(3+) [extracellular] <-> H+ [cytoplasm] + 2 iron(2+) [cytoplasm] + NADP(+) [cytoplasm]
   Genes: FRE8 or FRE2 or FRE1 or FRE4 or FRE7 or FRE3 or FRE5
   Note: added after new annotation (PR #142)

Genes: HEM1, HEM13, HEM15, COX15, ARH1, YAH1, COX10, HEM3, HEM2, HEM14, HEM12, HEM4, FRE8, FRE2, FRE1, FRE4, FRE7, FRE3, FRE5